Pathway: Pantothenate and CoA biosynthesis - Methanococcus maripaludis X1
KEGG pathway mmd00770
Organism: Methanococcus maripaludis X1 (Prokaryotes > Archaea > Methanobacteriota > Methanococcus)
The steps and any description are KEGG's general ones. This genome's genes are matched to them by orthology.
Class: Metabolism > Metabolism of cofactors and vitamins

## Coenzyme A biosynthesis, archaea, 2-oxoisovalerate => 4-phosphopantoate => CoA (module M00914, partly present)
1. 3-Methyl-2-oxobutanoic acid => 2-Dehydropantoate. Reaction R01226. No gene is listed for this step.
2. 2-Dehydropantoate <=> (R)-Pantoate. (R)-Pantoate + NADP+ <=> 2-Dehydropantoate + NADPH + H+ (R02472, EC 1.1.1.169). Catalysed by 2-dehydropantoate 2-reductase: GYY_02910.
3. (R)-Pantoate => (R)-4-Phosphopantoate. ATP + (R)-Pantoate <=> ADP + (R)-4-Phosphopantoate (R09378, EC 2.7.1.169). Catalysed by pantoate kinase: GYY_02060.
4. (R)-4-Phosphopantoate => D-4'-Phosphopantothenate. ATP + (R)-4-Phosphopantoate + beta-Alanine <=> AMP + Diphosphate + D-4'-Phosphopantothenate (R09379, EC 6.3.2.36). Catalysed by 4-phosphopantoate---beta-alanine ligase: GYY_07355.
5. D-4'-Phosphopantothenate => (R)-4'-Phosphopantothenoyl-L-cysteine. CTP + D-4'-Phosphopantothenate + L-Cysteine <=> CMP + Diphosphate + (R)-4'-Phosphopantothenoyl-L-cysteine (R04231, EC 6.3.2.5). Catalysed by phosphopantothenoylcysteine decarboxylase / phosphopantothenate---cysteine ligase: GYY_08885.
6. (R)-4'-Phosphopantothenoyl-L-cysteine => Pantetheine 4'-phosphate. (R)-4'-Phosphopantothenoyl-L-cysteine <=> Pantetheine 4'-phosphate + CO2 (R03269, EC 4.1.1.36). Catalysed by phosphopantothenoylcysteine decarboxylase / phosphopantothenate---cysteine ligase: GYY_08885.
7. Pantetheine 4'-phosphate <=> Dephospho-CoA. ATP + Pantetheine 4'-phosphate <=> Diphosphate + Dephospho-CoA (R03035, EC 2.7.7.3). Catalysed by pantetheine-phosphate adenylyltransferase: GYY_06285.
8. Dephospho-CoA => CoA. GTP + Dephospho-CoA <=> GDP + CoA (R12608, EC 2.7.1.237). Catalysed by GTP-dependent dephospho-CoA kinase: GYY_02285.

## Further reactions
  L-Valine <=> 3-Methyl-2-oxobutanoic acid. L-Valine + 2-Oxoglutarate <=> 3-Methyl-2-oxobutanoic acid + L-Glutamate (R01214, EC 2.6.1.42). Catalysed by branched-chain amino acid aminotransferase: GYY_00670.
  L-Aspartate => beta-Alanine. L-Aspartate <=> beta-Alanine + CO2 (R00489, EC 4.1.1.11). Catalysed by tyrosine decarboxylase / aspartate 1-decarboxylase: GYY_00665.
  Pyruvate => (S)-2-Acetolactate. (S)-2-Acetolactate + CO2 <=> 2 Pyruvate (R00226, EC 2.2.1.6). Catalysed by acetolactate synthase I/II/III large subunit: GYY_00725, GYY_03210; acetolactate synthase I/III small subunit: ilvH (GYY_03205).
  (S)-2-Acetolactate => (R)-2,3-Dihydroxy-3-methylbutanoate. (R)-2,3-Dihydroxy-3-methylbutanoate + NADP+ <=> (S)-2-Acetolactate + NADPH + H+ (R04439, EC 1.1.1.86). Catalysed by ketol-acid reductoisomerase: GYY_03000.
  (R)-2,3-Dihydroxy-3-methylbutanoate => 3-Methyl-2-oxobutanoic acid. (R)-2,3-Dihydroxy-3-methylbutanoate <=> 3-Methyl-2-oxobutanoic acid + H2O (R04441, EC 4.2.1.9). Catalysed by dihydroxy-acid dehydratase: GYY_01635.

## Modules complete in this genome
  Valine/isoleucine biosynthesis, pyruvate => valine / 2-oxobutanoate => isoleucine (M00019)
